Carbon fixation in photosynthetic organisms in Gardnerella vaginalis 409-05
Subsystem of 553190.4 (emmamglass/bacterialvaginosis_interactions), a genome-scale metabolic model of Gardnerella vaginalis 409-05. It holds 3 reactions and 3 genes.
The model file names no subsystems; reactions are grouped by the subsystem or pathway that their identifiers have in BiGG, VMH, KEGG or MetaCyc, so a group may be only a fragment of its pathway.
Gene identifiers with a prefix, such as gva:HMPREF0424_0902, appear to be sequence matches in KEGG and can belong to other species.

1. Transketolase, Putative, EC 2.2.1.1
   D-fructose-6-phosphate + Glyceraldehyde3-phosphate <=> D-Xylulose5-phosphate + D-Erythrose4-phosphate  (cytosol)
   Genes: gva:HMPREF0424_0902

2. Sedoheptulose 1,7-Bisphosphate D-Glyceraldehyde-3-Phosphate-Lyase, EC 4.1.2.-, 4.1.2.13
   D-Erythrose4-phosphate + Glycerone-phosphate <=> Sedoheptulose 1,7-bisphosphate  (cytosol)
   Genes: gva:HMPREF0424_0114

3. D-fructose-6-phosphate D-erythrose-4-phosphate-lyase (adding phosphate, acetyl-phosphate-forming), EC 4.1.2.22
   6-O-phosphonato-beta-D-fructofuranose + Phosphate => H2O + Acetylphosphate + D-Erythrose4-phosphate  (cytosol)
   Genes: gva:HMPREF0424_0625